Cardiolipin Biosynthesis CL(i-13:0/i-19:0/i-22:0/i-16:0) (SMP0059476, PW060415)

Organism: Homo sapiens
Category: Disease

Description:
Cardiolipin (CL) is an important component of the inner mitochondrial membrane where it constitutes about 20% of the total lipid composition. It is essential for the optimal function of numerous enzymes that are involved in mitochondrial energy metabolism. (Wikipedia) Cardiolipin biosynthesis occurs mainly in the mitochondria, but there also exists an alternative synthesis route for CDP-diacylglycerol that takes place in the endoplasmic reticulum. This second route may supplement this pathway. All membrane-localized enzymes are coloured dark green in the image. First, dihydroxyacetone phosphate (or glycerone phosphate) from glycolysis is used by the cytosolic enzyme glycerol-3-phosphate dehydrogenase [NAD(+)] to synthesize sn-glycerol 3-phosphate. Second, the mitochondrial outer membrane enzyme glycerol-3-phosphate acyltransferase esterifies an acyl-group to the sn-1 position of sn-glycerol 3-phosphate to form 1-acyl-sn-glycerol 3-phosphate (lysophosphatidic acid or LPA). Third, the enzyme 1-acyl-sn-glycerol-3-phosphate acyltransferase converts LPA into phosphatidic acid (PA or 1,2-diacyl-sn-glycerol 3-phosphate) by esterifying an acyl-group to the sn-2 position of the glycerol backbone. PA is then transferred to the inner mitochondrial membrane to continue cardiolipin synthesis. Fourth, magnesium-dependent phosphatidate cytidylyltransferase catalyzes the conversion of PA into CDP-diacylglycerol. Fifth, CDP-diacylglycerol--glycerol-3-phosphate 3-phosphatidyltransferase synthesizes phosphatidylglycerophosphate (PGP). Sixth, phosphatidylglycerophosphatase and protein-tyrosine phosphatase dephosphorylates PGP to form phosphatidylglycerol (PG). Last, cardiolipin synthase catalyzes the synthesis of cardiolipin by transferring a phosphatidyl group from a second CDP-diacylglycerol to PG. It requires a divalent metal cation cofactor. Newly synthesized cardiolipins undergo remodeling, a process carried out by the enzyme tafazzin. A mutated tafazzin gene disrupts this post-synthetic remodeling and causes Barth syndrome (BTHS), an X-linked human disease (PMID: 16973164). BTHS patients seem to lack acyl specificity and consequently, many potential cardiolipin species can exist (PMID: 16226238).

Steps:
1. NADH + Dihydroxyacetone phosphate + Hydrogen Ion => NAD + Glycerol 3-phosphate; enzyme: Glycerol-3-phosphate dehydrogenase [NAD(+)], cytoplasmic (GPD1)
2. Isotridecanoyl-CoA + Glycerol 3-phosphate => Coenzyme A + LPA(i-13:0/0:0); enzyme: Glycerol-3-phosphate acyltransferase 1, mitochondrial (GPAM)
3. LPA(i-13:0/0:0) + Isononadecanoyl-CoA => Coenzyme A + PA(i-13:0/i-19:0); enzyme: 1-acyl-sn-glycerol-3-phosphate acyltransferase epsilon (AGPAT5)
4. Cytidine triphosphate + PA(i-13:0/i-19:0) => CDP-DG(i-13:0/i-19:0) + Pyrophosphate; enzyme: Phosphatidate cytidylyltransferase 2 (CDS2); EC 2.7.7.41
5. CDP-DG(i-13:0/i-19:0) + Glycerol 3-phosphate => PGP(i-13:0/i-19:0) + Cytidine monophosphate; enzyme: CDP-diacylglycerol--glycerol-3-phosphate 3-phosphatidyltransferase, mitochondrial (PGS1); EC 2.7.8.5
6. PGP(i-13:0/i-19:0) + Water => PG(i-13:0/i-19:0) + Phosphate; enzyme: Phosphatidylglycerophosphatase and protein-tyrosine phosphatase 1 (PTPMT1)
7. CDP-DG(i-22:0/i-16:0) + PG(i-13:0/i-19:0) => Cytidine monophosphate + CL(i-13:0/i-19:0/i-22:0/i-16:0); enzyme: Cardiolipin synthase (CRLS1)

Linked pathways:
Glycolysis via Dihydroxyacetone phosphate

Proteins:
Phosphatidate cytidylyltransferase 2 (CDS2, O95674); Cardiolipin synthase (CRLS1, Q9UJA2); CDP-diacylglycerol--glycerol-3-phosphate 3-phosphatidyltransferase, mitochondrial (PGS1, Q32NB8); Glycerol-3-phosphate acyltransferase 1, mitochondrial (GPAM, Q9HCL2); Glycerol-3-phosphate dehydrogenase [NAD(+)], cytoplasmic (GPD1, P21695); Phosphatidylglycerophosphatase and protein-tyrosine phosphatase 1 (PTPMT1, Q8WUK0); 1-acyl-sn-glycerol-3-phosphate acyltransferase epsilon (AGPAT5, Q9NUQ2)

Metabolites:
CDP-DG(i-13:0/i-19:0); CDP-DG(i-22:0/i-16:0); CL(i-13:0/i-19:0/i-22:0/i-16:0); Coenzyme A; Cytidine monophosphate; Cytidine triphosphate; Dihydroxyacetone phosphate; Glycerol 3-phosphate; Hydrogen Ion; Isononadecanoyl-CoA; Isotridecanoyl-CoA; LPA(i-13:0/0:0); NAD; NADH; PA(i-13:0/i-19:0); PG(i-13:0/i-19:0); PGP(i-13:0/i-19:0); Phosphate; Pyrophosphate; Water

References:
PMID 16678169, PMID 21173190, PMID 22409430, PMID 18238778, PMID 16460752, PMID 24549054, PMID 7772607, PMID 14702039, PMID 17974005